Pyruvate metabolism in Shewanella oneidensis MR-1
Subsystem of shewanella_lactate_anaerobic_pyruvate (Paras119/omics_integration), a genome-scale metabolic model of Shewanella oneidensis MR-1. It holds 5 reactions.
The model file names no subsystems; reactions are grouped by the subsystem or pathway that their identifiers have in BiGG, VMH, KEGG or MetaCyc, so a group may be only a fragment of its pathway.

- CoA + Pyruvate → Acetyl-CoA + Formate in the cytosol. Acetyl-CoA:formate C-acetyltransferase (EC 2.3.1.54), no gene assigned. Rhea 11847; KEGG R00212; MetaNetX MNXR102514.
- PPi + Acetate → Acetylphosphate + Phosphate in the cytosol. diphosphate:acetate phosphotransferase (EC 2.7.2.12), no gene assigned. Rhea 24279; KEGG R00320; MetaNetX MNXR106471.
- D-Lactate → L-Lactate in the cytosol. lactate racemase (EC 5.1.2.1), no gene assigned. Rhea 10963; KEGG R01450; MetaNetX MNXR101281.
- L-Lactate + 2 H+ + NADH → L-Lactaldehyde + NAD + H2O in the cytosol. (S)-lactaldehyde:NAD+ oxidoreductase (EC 1.2.1.-, 1.2.1.22, 1.2.1.21), no gene assigned. Rhea 14278, 14280; KEGG R01446; MetaNetX MNXR101018.
- H+ + D-Lactate → 2-Oxopropanal + H2O in the cytosol. (R)-lactate hydro-lyase (EC 4.2.1.130), no gene assigned. Rhea 27757, 27755; KEGG R09796; MetaNetX MNXR100354.